A KEGG organism pathway
Organism: Sphingomonas sp. M1-B02 (Prokaryotes > Bacteria > Alphaproteobacteria > Sphingomonas)
The steps and any description are KEGG's general ones. This genome's genes are matched to them by orthology.
Only part of this genome's gene assignments is listed here.

## Reactions
3-Hydroxyanthranilate => Cinnavalininate. 2 3-Hydroxyanthranilate + 4 Oxygen <=> Cinnavalininate + 2 Superoxide + 2 Hydrogen peroxide + 2 H+ (R02670, EC 1.11.1.21). Catalysed by catalase-peroxidase: katG (OKW87_17075).
Indole-3-acetaldehyde => Indole-3-acetate. Indole-3-acetaldehyde + NAD+ + H2O <=> Indole-3-acetate + NADH + H+ (R02678, EC 1.2.1.3). Catalysed by aldehyde dehydrogenase (NAD+): OKW87_16620.
2-Oxoadipate => Glutaryl-CoA. 2-Oxoadipate + CoA + NAD+ <=> Glutaryl-CoA + CO2 + NADH + H+ (R01933, EC 1.2.1.-). Catalysed by dihydrolipoyl dehydrogenase: lpdA (OKW87_07040), lpdA (OKW87_14350); 2-oxoglutarate dehydrogenase E2 component (dihydrolipoamide succinyltransferase): odhB (OKW87_14365).
Glutaryl-CoA => Crotonoyl-CoA. Glutaryl-CoA + Electron-transferring flavoprotein <=> Crotonoyl-CoA + Reduced electron-transferring flavoprotein + CO2 (R02488, EC 1.3.8.6). Catalysed by glutaryl-CoA dehydrogenase: OKW87_11690.
Acetoacetyl-CoA => Acetyl-CoA. 2 Acetyl-CoA <=> CoA + Acetoacetyl-CoA (R00238, EC 2.3.1.9). Catalysed by acetyl-CoA C-acetyltransferase: OKW87_04445, OKW87_05560.
5-Hydroxyindoleacetaldehyde => 5-Hydroxyindoleacetate. 5-Hydroxyindoleacetaldehyde + NAD+ + H2O <=> 5-Hydroxyindoleacetate + H+ + NADH (R04903, EC 1.2.1.3). Catalysed by aldehyde dehydrogenase (NAD+): OKW87_16620.

Name of this pathway: Tryptophan metabolism - Sphingomonas sp. M1-B02
KEGG pathway spmb00380
Class: Metabolism > Amino acid metabolism
